2751153.3 (emmamglass/ProbioticsAndWomensHealth): Pyrimidine metabolism
Organism: Coprobacter secundus subsp. similis
61 reactions and 63 genes.
The model file names no subsystems; reactions are grouped by the subsystem or pathway that their identifiers have in BiGG, VMH, KEGG or MetaCyc, so a group may be only a fragment of its pathway.
The model names genes by KEGG entries, such as gsr:GS3922_03910. These are probably homologs, not this organism's own genes.

1. 5'-Nucleotidase (Dcmp) (rxn29952_c), EC 3.1.3.-, 3.1.3.5
   dCMP + H2O -> Deoxycytidine + Phosphate  (cytosol)
   Genes: gsr:GS3922_03910 or fsa:C5Q98_00870 or sper:EW093_08100 or cts:Ctha_0342 or pdj:D0907_19950 or btho:Btheta7330_00771 or bvs:BARVI_09400 or plw:D5F53_27860 or psac:PSM36_2457

2. Deoxycytidine aminohydrolase (rxn01800_c), EC 3.5.4.14, 3.5.4.5
   H2O + H+ + Deoxycytidine <-> NH3 + Deoxyuridine  (cytosol)
   Genes: btho:Btheta7330_01675

3. deoxyuridine:orthophosphate 2-deoxy-D-ribosyltransferase (rxn01799_c), EC 2.4.2.1, 2.4.2.23, 2.4.2.3
   Phosphate + Deoxyuridine <-> Uracil + deoxyribose-1-phosphate  (cytosol)
   Genes: bvs:BARVI_04055 or bvs:BARVI_05440

4. UMP diphosphorylase (rxn29942_c), EC 2.4.2.9
   Uracil + PRPP -> PPi + H+ + UMP  (cytosol)
   Genes: bvs:BARVI_07840

5. Rxnqt-4150 (rxn31059_c), EC 3.1.3.5
   UMP + H2O -> Uridine + Phosphate  (cytosol)
   Genes: gsr:GS3922_03910 or sper:EW093_08100 or cts:Ctha_0342 or pdj:D0907_19950 or btho:Btheta7330_00771 or bvs:BARVI_09400 or plw:D5F53_27860 or psac:PSM36_2457

6. ITP:uridine 5'-phosphotransferase (rxn00715_c), EC 2.7.1.48
   ITP + Uridine <-> IDP + H+ + UMP  (cytosol)
   Genes: bvs:BARVI_10760 or bvs:BARVI_07310

7. ITP:cytidine 5'-phosphotransferase (rxn00707_c), EC 2.7.1.48
   ITP + Cytidine <-> CMP + H+ + IDP  (cytosol)
   Genes: bvs:BARVI_10760 or bvs:BARVI_07310

8. dUTP:uridine 5'-phosphotransferase (rxn01679_c), EC 2.7.1.48
   dUTP + Uridine <-> dUDP + H+ + UMP  (cytosol)
   Genes: bvs:BARVI_10760 or bvs:BARVI_07310

9. dGTP:uridine 5'-phosphotransferase (rxn01370_c), EC 2.7.1.48
   dGTP + Uridine <-> dGDP + H+ + UMP  (cytosol)
   Genes: bvs:BARVI_10760 or bvs:BARVI_07310

10. GTP:uridine 5'-phosphotransferase (rxn38833_c), EC 2.7.1.48
   GTP + Uridine <-> GDP + H+ + UMP  (cytosol)
   Genes: bvs:BARVI_10760 or bvs:BARVI_07310

11. UTP:uridine 5'-phosphotransferase (rxn00712_c), EC 2.7.1.48
   UTP + Uridine <-> UDP + H+ + UMP  (cytosol)
   Genes: bvs:BARVI_10760 or bvs:BARVI_07310

12. dCTP:uridine 5'-phosphotransferase (rxn01674_c), EC 2.7.1.48
   Uridine + dCTP <-> H+ + UMP + dCDP  (cytosol)
   Genes: bvs:BARVI_10760 or bvs:BARVI_07310

13. dTTP:uridine 5'-phosphotransferase (rxn01516_c), EC 2.7.1.48
   Uridine + TTP <-> H+ + UMP + dTDP  (cytosol)
   Genes: bvs:BARVI_10760 or bvs:BARVI_07310

14. ATP:uridine 5'-phosphotransferase (rxn38831_c), EC 2.7.1.48
   ATP + Uridine <-> ADP + H+ + UMP  (cytosol)
   Genes: bvs:BARVI_10760 or bvs:BARVI_07310

15. dATP:uridine 5'-phosphotransferase (rxn01129_c), EC 2.7.1.48
   dATP + Uridine <-> H+ + UMP + dADP  (cytosol)
   Genes: bvs:BARVI_10760 or bvs:BARVI_07310

16. Ump Kinase (rxn32095_c), EC 2.7.4.14, 2.7.4.22, 2.7.4.4
   ATP + H+ + UMP <-> ADP + UDP  (cytosol)
   Genes: bvs:BARVI_09440 or bxy:BXY_12430 or blab:EYS05_16095

17. dATP:cytidine 5'-phosphotransferase (rxn01128_c), EC 2.7.1.48
   dATP + Cytidine <-> dADP + CMP + H+  (cytosol)
   Genes: bvs:BARVI_10760 or bvs:BARVI_07310

18. dTTP:cytidine 5'-phosphotransferase (rxn01515_c), EC 2.7.1.48
   TTP + Cytidine <-> dTDP + CMP + H+  (cytosol)
   Genes: bvs:BARVI_10760 or bvs:BARVI_07310

19. Thymidylate Kinase (rxn33672_c), EC 2.7.4.12, 2.7.4.13, 2.7.4.9
   ATP + H+ + dTMP <-> ADP + dTDP  (cytosol)
   Genes: cchv:BTM20_00950

20. dCTP:cytidine 5'-phosphotransferase (rxn01705_c), EC 2.7.1.48
   dCTP + Cytidine <-> dCDP + CMP + H+  (cytosol)
   Genes: bvs:BARVI_10760 or bvs:BARVI_07310

21. 2'-Deoxycytidine diphosphate:oxidized-thioredoxin 2'-oxidoreductase (rxn30430_c), EC 1.17.4.1
   CDP + trdrd <-> H2O + dCDP + trdox  (cytosol)
   Genes: bvs:BARVI_00020 or aft:BBF96_13025

22. Cytidylate Kinase (rxn28376_c), EC 2.7.4.14, 2.7.4.25
   ATP + H+ + dCMP <-> ADP + dCDP  (cytosol)
   Genes: bxy:BXY_12430 or blab:EYS05_16095

23. 2'-Deoxyuridine 5'-diphosphate:oxidized-thioredoxin (rxn30431_c), EC 1.17.4.1
   UDP + trdrd <-> H2O + dUDP + trdox  (cytosol)
   Genes: bvs:BARVI_00020 or aft:BBF96_13025

24. dUTP:cytidine 5'-phosphotransferase (rxn01706_c), EC 2.7.1.48
   dUTP + Cytidine <-> CMP + H+ + dUDP  (cytosol)
   Genes: bvs:BARVI_10760 or bvs:BARVI_07310

25. ATP:dUMP phosphotransferase (rxn30447_c), EC 2.7.4.4, 2.7.4.9
   ATP + H+ + dUMP <-> ADP + dUDP  (cytosol)
   Genes: cchv:BTM20_00950

26. Thioredoxin Reductase (Nadph) (rxn32758_c), EC 1.6.4.5, 1.8.1.9
   NADPH + H+ + trdox <-> NADP + trdrd  (cytosol)
   Genes: bvs:BARVI_12800 or stan:STA3757_40710 or mkn:MKAN_27165 or git:C6V83_10585 or mhas:MHAS_02123 or bprs:CK3_07190 or tfa:BW733_11380 or mshg:MSG_02142

27. 2'-Deoxyuridine 5'-Triphosphate:Oxydized-Thioredoxin 2'-Oxidoreductase (rxn05235_c), EC 1.17.4.2
   CTP + trdrd <-> H2O + dCTP + trdox  (cytosol)
   Genes: cace:CACET_c36640

28. 2'-Deoxyuridine 5'-Triphosphate:Oxydized-Thioredoxin 2'-Oxidoreductase (rxn05236_c), EC 1.17.4.2
   UTP + trdrd <-> H2O + dUTP + trdox  (cytosol)
   Genes: cace:CACET_c36640

29. Dutp Pyrophosphatase (rxn32257_c), EC 3.6.1.19, 3.6.1.23
   H2O + dUTP -> PPi + 2 H+ + dUMP  (cytosol)
   Genes: pary:A4V02_00735 or bcel:BcellWH2_02799 or ntr:B0W44_04475 or pdi:BDI_3792

30. 5'-Nucleotidase (Dump) (rxn29956_c), EC 3.1.3.5
   dUMP + H2O -> Deoxyuridine + Phosphate  (cytosol)
   Genes: gsr:GS3922_03910 or fsa:C5Q98_00870 or sper:EW093_08100 or cts:Ctha_0342 or pdj:D0907_19950 or btho:Btheta7330_00771 or bvs:BARVI_09400 or plw:D5F53_27860 or psac:PSM36_2457

31. ATP:deoxyuridine 5'-phosphotransferase (rxn01518_c), EC 2.7.1.21
   ATP + Deoxyuridine <-> ADP + H+ + dUMP  (cytosol)
   Genes: bvs:BARVI_10085

32. 5,10-Methylenetetrahydrofolate:dUMP C-methyltransferase (rxn32556_c), EC 2.1.1.45
   5-10-Methylenetetrahydrofolate + dUMP -> Dihydrofolate + dTMP  (cytosol)
   Genes: boa:Bovatus_02076 or lbj:LBJ_0746

33. 5'-nucleotidase (dTMP) (rxn29955_c), EC 3.1.3.35, 3.1.3.5
   dTMP + H2O -> Thymidine + Phosphate  (cytosol)
   Genes: gsr:GS3922_03910 or fsa:C5Q98_00870 or sper:EW093_08100 or cts:Ctha_0342 or pdj:D0907_19950 or btho:Btheta7330_00771 or bvs:BARVI_09400 or plw:D5F53_27860 or psac:PSM36_2457

34. ATP:thymidine 5'-phosphotransferase (rxn01143_c), EC 2.7.1.21
   Thymidine + ATP <-> dTMP + ADP + H+  (cytosol)
   Genes: bvs:BARVI_10085

35. Dcmp Aminohydrolase (rxn31917_c), EC 3.5.4.12
   H2O + H+ + dCMP <-> NH3 + dUMP  (cytosol)
   Genes: bvs:BARVI_02175

36. dGTP:cytidine 5'-phosphotransferase (rxn01510_c), EC 2.7.1.48
   dGTP + Cytidine <-> CMP + H+ + dGDP  (cytosol)
   Genes: bvs:BARVI_10760 or bvs:BARVI_07310

37. Uridine:Phosphate Alpha-D-Ribosyltransferase (rxn01366_c), EC 2.4.2.2, 2.4.2.3
   Phosphate + Uridine <-> Uracil + Ribose 1-phosphate  (cytosol)
   Genes: bvs:BARVI_05440

38. Uracil,Fmnh2:Oxygen Oxidoreductase (Uracil Hydroxylating, Ring-Opening) (rxn16776_c), EC 1.14.99.46
   O2 + Uracil + FMNH2 -> (2Z)-3-(carbamoylamino)prop-2-eneperoxoic acid + FMN  (cytosol)
   Genes: pen:PSEEN4752

39. Cytidine Deaminase (rxn33463_c), EC 3.5.4.5
   H2O + H+ + Cytidine <-> NH3 + Uridine  (cytosol)
   Genes: btho:Btheta7330_01675

40. Cytidine-5'-Monophosphate Phosphohydrolase (rxn32982_c), EC 3.1.3.5, 3.1.3.91
   CMP + H2O -> Cytidine + Phosphate  (cytosol)
   Genes: gsr:GS3922_03910 or sper:EW093_08100 or cts:Ctha_0342 or pdj:D0907_19950 or btho:Btheta7330_00771 or bvs:BARVI_09400 or plw:D5F53_27860 or psac:PSM36_2457

41. UTP:cytidine 5'-phosphotransferase (rxn00368_c), EC 2.7.1.48
   UTP + Cytidine <-> UDP + CMP + H+  (cytosol)
   Genes: bvs:BARVI_10760 or bvs:BARVI_07310

42. ATP:cytidine 5'-phosphotransferase (rxn00365_c), EC 2.7.1.-, 2.7.1.213, 2.7.1.48
   ATP + Cytidine <-> ADP + CMP + H+  (cytosol)
   Genes: bvs:BARVI_10760 or mfc:BRM9_1693 or bvs:BARVI_07310

43. GTP:cytidine 5'-phosphotransferase (rxn00369_c), EC 2.7.1.-, 2.7.1.48
   GTP + Cytidine <-> GDP + CMP + H+  (cytosol)
   Genes: bvs:BARVI_10760 or bvs:BARVI_07310

44. 2',3'-Cyclic UMP 3'-nucleotidohydrolase (rxn19341_c), EC 3.1.4.16
   2',3'-Cyclic UMP + H2O <-> 3'-UMP + H+  (cytosol)
   Genes: boa:Bovatus_00339 or cts:Ctha_0342 or plw:D5F53_27860

45. 3'-nucleotidase (3'-UMP) (rxn17767_c), EC 3.1.3.6
   H2O + 3'-UMP -> Phosphate + Uridine  (cytosol)
   Genes: boa:Bovatus_00339 or cts:Ctha_0342 or plw:D5F53_27860

46. 2',3'-Cyclic CMP 3'-nucleotidohydrolase (rxn19340_c), EC 3.1.4.16
   2',3'-Cyclic CMP + H2O <-> 3'-CMP + H+  (cytosol)
   Genes: boa:Bovatus_00339 or cts:Ctha_0342 or plw:D5F53_27860

47. 3'-nucleotidase (3'-cMP) (rxn17766_c), EC 3.1.3.6
   H2O + 3'-CMP -> Phosphate + Cytidine  (cytosol)
   Genes: boa:Bovatus_00339 or cts:Ctha_0342 or plw:D5F53_27860

48. CARBPSYN-RXN (rxn38060_c), EC 6.3.5.5
   H2O + 2 ATP + L-Glutamine + H2CO3 -> Carbamoylphosphate + 2 ADP + Phosphate + L-Glutamate + 2 H+  (cytosol)
   Genes: bvs:BARVI_00795 or ald:GFH31_04875 or bvs:BARVI_00800 or ome:OLMES_3134 or ctc:CTC_01706 or dun:FDZ78_02065 or add:HUW48_04515 or haxi:HAALTHF_04080n

49. ASPCARBTRANS-RXN (rxn35448_c), EC 2.1.3.2
   L-Aspartate + Carbamoylphosphate -> Phosphate + H+ + N-Carbamoyl-L-aspartate  (cytosol)
   Genes: bvs:BARVI_09795 or bvs:BARVI_09790

50. Dihydroorotase (rxn35449_c), EC 3.5.2.3
   N-Carbamoyl-L-aspartate + H+ <-> S-Dihydroorotate + H2O  (cytosol)
   Genes: bvs:BARVI_09250

51. Dihydroorotate Dehydrogenase (Ambiguous) (rxn38082_c), EC 1.3.3.1, 1.3.98.1
   O2 + S-Dihydroorotate -> Orotate + H2O2  (cytosol)
   Genes: lbu:LBUL_1421 or pdi:BDI_0543

52. OPRT (rxn38243_c), EC 2.4.2.10
   Orotidylic acid + PPi + H+ <-> PRPP + Orotate  (cytosol)
   Genes: bvs:BARVI_10945

53. (S)-Dihydroorotate:Nad+ Oxidoreductase (rxn01361_c), EC 1.3.1.14, 1.3.3.2
   NAD + S-Dihydroorotate <-> NADH + H+ + Orotate  (cytosol)
   Genes: tsu:Tresu_2513 or bvs:BARVI_01110

54. Cytidine-5'-Monophosphate Phosphoribohydrolase (rxn15049_c), EC 3.2.2.10
   H2O + CMP <-> Cytosine + alpha-D-Ribose 5-phosphate  (cytosol)
   Genes: mec:Q7C_2179

55. Cytosine aminohydrolase (rxn00717_c), EC 3.5.4.1
   H2O + H+ + Cytosine -> NH3 + Uracil  (cytosol)
   Genes: loki:Lokiarch_40350

56. 3-Hydroxypropionate:Nadp+ Oxidoreductase (rxn16149_c), EC 1.1.1.-, 1.1.1.298
   Hydracrylic acid + NADP <-> 3-Oxopropanoate + NADPH + H+  (cytosol)
   Genes: pcm:AY601_3376

57. 5-Methylcytosine aminohydrolase (rxn01025_c), EC 3.5.4.1
   5-Methylcytosine + H2O + H+ <-> Thymine + NH3  (cytosol)
   Genes: loki:Lokiarch_40350

58. CTP synthase (rxn33242_c), EC 6.3.4.2
   H2O + ATP + L-Glutamine + UTP -> ADP + Phosphate + L-Glutamate + CTP + 2 H+  (cytosol)
   Genes: hhm:BN341_18130 or bvs:BARVI_03520

59. Utp:Ammonia Ligase (Adp-Forming) (rxn32058_c), EC 6.3.4.2
   ATP + NH3 + UTP -> ADP + Phosphate + CTP + 2 H+  (cytosol)
   Genes: hhm:BN341_18130 or bvs:BARVI_03520

60. ODCase (rxn38244_c), EC 4.1.1.23
   H+ + Orotidylic acid -> CO2 + UMP  (cytosol)
   Genes: bvs:BARVI_01910

61. Cytidylate Kinase (rxn27766_c), EC 2.7.4.14, 2.7.4.25
   ATP + CMP + H+ <-> ADP + CDP  (cytosol)
   Genes: bxy:BXY_12430 or blab:EYS05_16095

Genes: gsr:GS3922_03910, fsa:C5Q98_00870, sper:EW093_08100, cts:Ctha_0342, pdj:D0907_19950, btho:Btheta7330_00771, bvs:BARVI_09400, plw:D5F53_27860, psac:PSM36_2457, bvs:BARVI_10760, bvs:BARVI_07310, mfc:BRM9_1693, boa:Bovatus_00339, bvs:BARVI_00795, ald:GFH31_04875, bvs:BARVI_00800, ome:OLMES_3134, ctc:CTC_01706, dun:FDZ78_02065, add:HUW48_04515, haxi:HAALTHF_04080n, bvs:BARVI_07840, bvs:BARVI_00020, aft:BBF96_13025, boa:Bovatus_02076, lbj:LBJ_0746, pen:PSEEN4752, pary:A4V02_00735, bcel:BcellWH2_02799, ntr:B0W44_04475, pdi:BDI_3792, bvs:BARVI_12800, stan:STA3757_40710, mkn:MKAN_27165, git:C6V83_10585, mhas:MHAS_02123, bprs:CK3_07190, tfa:BW733_11380, mshg:MSG_02142, cace:CACET_c36640, bvs:BARVI_09250, mec:Q7C_2179, bvs:BARVI_09440, bxy:BXY_12430, blab:EYS05_16095, pcm:AY601_3376, loki:Lokiarch_40350, lbu:LBUL_1421, pdi:BDI_0543, bvs:BARVI_04055, bvs:BARVI_05440, btho:Btheta7330_01675, hhm:BN341_18130, bvs:BARVI_03520, bvs:BARVI_09795, bvs:BARVI_09790, bvs:BARVI_10945, cchv:BTM20_00950, bvs:BARVI_01910, bvs:BARVI_10085, tsu:Tresu_2513, bvs:BARVI_01110, bvs:BARVI_02175